One subsystem of AGORA2 Escherichia coli DEC5D, a genome-scale metabolic model of Escherichia coli DEC5D, version 2.01: 44 reactions and 63 genes.

1. 1-Pyrroline-4-hydroxy-2-carboxylate aminohydrolase (decyclizing), EC 3.5.4.22
   1-Pyrroline-4-hydroxy-2-carboxylate + H2O + H+ <=> 2,5-Dioxopentanoate + Ammonium  (cytosol)
   Genes: BB99_RS19585

2. 5-deoxyadenosine nuclosidase
   5-Deoxyadenosine + H2O => 5-deoxyribose + Adenine  (cytosol)

3. Trans-aconitate methyltransferase, EC 2.1.1.144
   trans-Aconitate + S-Adenosyl-L-methionine => E-3-carboxy-2-pentenedioate 6-methyl ester + S-Adenosyl-L-homocysteine  (cytosol)
   Genes: WP_001286575.1 or BB99_RS13775

4. S-Adenosyl-L-methionine:[myelin-basic-protein]-arginine N-omega methyltransferase
   S-Adenosyl-L-methionine + [Myeline basic protein] L-arginine <=> S-Adenosyl-L-homocysteine + H+ + [Myeline basic protein] N(omega)-methyl-L-arginine  (cytosol)
   Genes: WP_000096047.1

5. acetylornithine transaminase, EC 2.6.1.11
   N(2)-acetyl-L-ornithine + 2-Oxoglutarate <=> 2-acetamido-5-oxopentanoate + L-glutamate  (cytosol)
   Genes: 868158.3.4730_7.peg

6. glutamate 5-kinase, EC 2.7.2.11
   ATP + L-glutamate => ADP + L-Glutamate 5-phosphate  (cytosol)
   Genes: 868158.3.540.peg

7. Glutamate-5-semialdehyde dehydrogenase, reversible, EC 1.2.1.41
   L-Glutamate 5-phosphate + H+ + NADPH <=> L-Glutamate 5-semialdehyde + NADP+ + phosphate  (cytosol)
   Genes: 868158.3.541.peg

8. ornithine transacetylase, EC 2.3.1.35
   N(2)-acetyl-L-ornithine + L-glutamate <=> N-acetyl-L-glutamate(2-) + Ornithine  (cytosol)
   Genes: 868158.3.4729.peg

9. acetylglutamate kinase, EC 2.7.2.8
   N-acetyl-L-glutamate(2-) + ATP => N-acetyl-L-gamma-glutamyl phosphate(3-) + ADP  (cytosol)
   Genes: (WP_001295507.1 or BB99_RS01745) or (BB99_RS01745 or WP_001295507.1)

10. L-Arginine:glycine amidinotransferase
   4-Aminobutanoate + L-arginine <=> 4-Guanidinobutanoate + Ornithine  (cytosol)
   Genes: BB99_RS17200 or BB99_RS21770 or BB99_RS09000 or BB99_RS01800

11. 4-Guanidinobutanoate amidinohydrolase
   4-Guanidinobutanoate + H2O <=> 4-Aminobutanoate + Urea  (cytosol)
   Genes: WP_001358763.1 or BB99_RS19960

12. Adenosylmethionine Decarboxylase, EC 4.1.1.50
   S-Adenosyl-L-methionine + H+ => S-Adenosylmethioninamine + CO2  (cytosol)
   Genes: BB99_RS21240

13. allophanate hydrolase, EC 3.5.1.54
   Allophanate + H2O + 3 H+ => 2 CO2 + 2 Ammonium  (cytosol)
   Genes: BB99_RS17970 and BB99_RS17965

14. amidase, EC 3.5.1.4
   4-Guanidinobutanamide + H2O => 4-Guanidinobutanoate + Ammonium  (cytosol)
   Genes: BB99_RS20630

15. amidase, EC 3.5.1.4
   H2O + 2-Phenylacetamide => Ammonium + phenylacetate  (cytosol)
   Genes: BB99_RS20630

16. amidase, EC 3.5.1.4
   Acetamide + H2O => Acetate + Ammonium  (cytosol)
   Genes: BB99_RS20630

17. amidase, EC 3.5.1.4
   Acrylamide + H2O => acrylate + Ammonium  (cytosol)
   Genes: BB99_RS20630

18. arginine decarboxylase, EC 4.1.1.19
   L-arginine + H+ => agmatinium(2+) + CO2  (cytosol)
   Genes: BB99_RS00720 or BB99_RS06780 or (WP_000978640.1 or WP_001295380.1)

19. agmatinase, EC 3.5.3.11
   agmatinium(2+) + H2O => Putrescine + Urea  (cytosol)
   Genes: WP_000105566.1 or BB99_RS06790

20. Spermidine:putrescine 4-aminobutyltransferase
   Putrescine + Spermidine <=> trimethylenediaminium + Homospermidine  (cytosol)
   Genes: WP_001419250.1 or BB99_RS01840

21. Putrescine:putrescine 4-aminobutyltransferase (ammonia-forming)
   2 Putrescine <=> Homospermidine + Ammonium  (cytosol)
   Genes: WP_001419250.1 or BB99_RS01840

22. Putrescine Transaminase, EC 2.6.1.29
   2-Oxoglutarate + Putrescine => 4-Aminobutanal + L-glutamate  (cytosol)
   Genes: WP_001297164.1 or BB99_RS05840

23. Arginine racemase
   L-arginine <=> D-arginine  (cytosol)
   Genes: BB99_RS01895 or BB99_RS09530

24. Arginine succinyltransferase, EC 2.3.1.109
   L-arginine + Succinyl-CoA => CoA + H+ + N2-Succinyl-L-arginine  (cytosol)
   Genes: BB99_RS12580 or WP_000989419.1

25. Succinylarginine dihydrolase, EC 2.6.1.69
   2 H2O + 2 H+ + N2-Succinyl-L-arginine => CO2 + 2 Ammonium + N2-Succinyl-L-ornithine  (cytosol)
   Genes: WP_000995025.1 or BB99_RS12590

26. Succinylornithine transaminase, EC 2.6.1.81
   2-Oxoglutarate + N2-Succinyl-L-ornithine => L-glutamate + N2-Succinyl-L-glutamate 5-semialdehyde  (cytosol)
   Genes: BB99_RS12575

27. Succinylglutamic semialdehyde dehydrogenase, EC 1.2.1.71
   H2O + NAD+ + N2-Succinyl-L-glutamate 5-semialdehyde => 2 H+ + NADH + N2-Succinyl-L-glutamate  (cytosol)
   Genes: BB99_RS12585

28. Succinylglutamate desuccinylase, EC 3.5.1.96
   H2O + N2-Succinyl-L-glutamate => L-glutamate + Succinate  (cytosol)
   Genes: (BB99_RS12595 or WP_000368529.1) or (WP_000368529.1 or BB99_RS12595)

29. Carbamate kinase
   ATP + CO2 + Ammonium => ADP + Carbamoyl phosphate + 2 H+  (cytosol)
   Genes: BB99_RS19040 or WP_000661633.1 or WP_000855396.1 or WP_000038002.1 or BB99_RS20040

30. N-acetylornithine carbamoyltransferase, EC 2.1.3.9
   N(2)-acetyl-L-ornithine + Carbamoyl phosphate => N-Acetyl-L-citrulline + phosphate  (cytosol)
   Genes: WP_000098609.1 or BB99_RS08995 or WP_000087269.1 or BB99_RS06800

31. Creatinine iminohydrolase
   creatinine + H2O + H+ <=> N-Methylhydantoin + Ammonium  (cytosol)
   Genes: BB99_RS14785 or WP_001176295.1

32. L-Erythro-4-Hydroxyglutamate:2-Oxoglutarate Aminotransferase, EC 2.6.1.1
   2-Oxoglutarate + erythro-4-hydroxy-L-glutamate(1-) => 4-hydroxy-2-oxoglutarate(2-) + L-glutamate  (cytosol)
   Genes: BB99_RS16675

33. 2-dehydro-3-deoxy-phosphogluconate aldolase, EC 4.1.2.14
   4-hydroxy-2-oxoglutarate(2-) <=> glyoxylate + Pyruvate  (cytosol)
   Genes: (BB99_RS12055 and BB99_RS12055) or BB99_RS12055

34. gamma-glutamyl-gamma aminobutyric acid dehydrogenase, EC 1.2.1.-
   gamma-glutamyl-gamma-butyraldehyde + H2O + NADP+ <=> gamma-glutamyl-gamma aminobutyric acid + 2 H+ + NADPH  (cytosol)
   Genes: BB99_RS14645 or (BB99_RS04270 or WP_000799956.1)

35. Gamma-glutamyl-gamma aminobutyric acid dehydrogenase, NAD, EC 1.2.1.-
   gamma-glutamyl-gamma-butyraldehyde + H2O + NAD+ <=> gamma-glutamyl-gamma aminobutyric acid + 2 H+ + NADH  (cytosol)
   Genes: BB99_RS14645 or (BB99_RS04270 or WP_000799956.1)

36. methylthioadenosine nucleosidase, EC 3.2.2.16
   5-Methylthioadenosine + H2O => 5-Methylthio-D-ribose + Adenine  (cytosol)
   Genes: BB99_RS21040 and BB99_RS21040

37. L-ProlineNADP+ 5-oxidoreductase, EC 1.5.1.2
   NADP+ + L-proline <=> 1-Pyrroline-5-carboxylate + 2 H+ + NADPH  (cytosol)
   Genes: WP_001301911.1 or BB99_RS19730

38. L-ProlineNAD+ 5-Oxidoreductase, EC 1.5.1.2, 1.5.99.8
   NAD+ + L-proline => 1-Pyrroline-5-carboxylate + 2 H+ + NADH  (cytosol)
   Genes: WP_001301911.1 or BB99_RS19730

39. Proline Dehydrogenase, EC 1.5.-.-, 1.5.99.8
   FAD + L-proline => 1-Pyrroline-5-carboxylate + FADH2 + H+  (cytosol)
   Genes: BB99_RS16260

40. Proline dehydrogenase (trans-4-Hydroxy-L-proline), EC 1.5.99.8
   trans-4-hydroxy-L-proline + FAD <=> L-1-Pyrroline-3-hydroxy-5-carboxylate + FADH2 + H+  (cytosol)
   Genes: BB99_RS16260

41. Glutathionylspermidine amidase, EC 3.5.1.78
   Glutathionylspermidine + H2O => Reduced glutathione + Spermidine  (cytosol)
   Genes: BB99_RS06235

42. Glutathionylspermidine synthetase, EC 6.3.1.8
   ATP + Reduced glutathione + Spermidine => ADP + Glutathionylspermidine + H+ + phosphate  (cytosol)
   Genes: BB99_RS06235

43. Spermidine acetyltransferase, EC 2.3.1.57
   Acetyl-CoA + Spermidine => N(1)-acetylspermidinium(2+) + CoA + H+  (cytosol)
   Genes: WP_001138581.1 or BB99_RS13360

44. Spermidine acetyltransferase (N8), EC 2.3.1.57, 2.6.1.29
   Acetyl-CoA + Spermidine => CoA + H+ + N(8)-acetylspermidinium(2+)  (cytosol)
   Genes: WP_001138581.1 or BB99_RS13360

Genes: BB99_RS19585, WP_001358763.1, BB99_RS19960, WP_001295507.1, BB99_RS01745, WP_000098609.1, BB99_RS08995, WP_000087269.1, BB99_RS06800, WP_001286575.1, BB99_RS13775, 868158.3.4730_7.peg, BB99_RS21240, WP_000105566.1, BB99_RS06790, BB99_RS17970, BB99_RS17965, BB99_RS20630, BB99_RS17200, BB99_RS21770, BB99_RS09000, BB99_RS01800, BB99_RS00720, BB99_RS06780, WP_000978640.1, WP_001295380.1, BB99_RS01895, BB99_RS09530, BB99_RS12580, WP_000989419.1, BB99_RS19040, WP_000661633.1, WP_000855396.1, WP_000038002.1, BB99_RS20040, BB99_RS14785, WP_001176295.1, BB99_RS12055, BB99_RS16675, 868158.3.541.peg, BB99_RS14645, BB99_RS04270, WP_000799956.1, 868158.3.540.peg, BB99_RS06235, WP_000096047.1, BB99_RS21040, 868158.3.4729.peg, WP_001301911.1, BB99_RS19730, BB99_RS16260, WP_001419250.1, BB99_RS01840, WP_001297164.1, BB99_RS05840, WP_000995025.1, BB99_RS12590, BB99_RS12595, WP_000368529.1, BB99_RS12585, BB99_RS12575, WP_001138581.1, BB99_RS13360

Subsystem: Arginine and proline metabolism